BiGGr 562_13545: Nucleotide Salvage Pathway
Organism: Escherichia coli (genome 562.13545)
128 reactions and 84 genes.
The model file names no subsystems; reactions are grouped by the subsystem or pathway that their identifiers have in BiGG, VMH, KEGG or MetaCyc, so a group may be only a fragment of its pathway.

- P(1),P(5)-bis(5'-adenosyl) pentaphosphate(5-) + H2O => ADP(3-) + ATP(4-) + 2 hydron in the cytosol. Ap5A hydrolase (EC 3.6.1.61), encoded by NDEOHFAL_00050.
- ATP(4-) + dGDP(3-) <=> ADP(3-) + dGTP(4-) in the cytosol. nucleoside-diphosphate kinase (ATP:dGDP) (EC 2.7.4.6), encoded by NDEOHFAL_00503 or NDEOHFAL_02604.
- ATP(4-) + dUDP(3-) <=> ADP(3-) + dUTP(4-) in the cytosol. nucleoside-diphosphate kinase (ATP:dUDP) (EC 2.7.4.6), encoded by NDEOHFAL_00503 or NDEOHFAL_02604.
- ATP(4-) + dADP(3-) <=> ADP(3-) + dATP(4-) in the cytosol. nucleoside-diphosphate kinase (ATP:dADP) (EC 2.7.4.6), encoded by NDEOHFAL_00503 or NDEOHFAL_02604.
- adenosine 5'-monophosphate(2-) + ITP(4-) <=> ADP(3-) + IDP(3-) in the cytosol. adentylate kinase (ITP), encoded by NDEOHFAL_00503.
- ATP(4-) + uridine 5'-monophosphate(2-) <=> ADP(3-) + UDP(3-) in the cytosol. UMP kinase (EC 2.7.4.14, 2.7.4.22, 2.7.4.4), encoded by NDEOHFAL_00930 or NDEOHFAL_00167.
- ATP(4-) + dCDP(3-) <=> ADP(3-) + dCTP(4-) in the cytosol. nucleoside-diphosphate kinase (ATP:dCDP) (EC 2.7.4.6), encoded by NDEOHFAL_00503 or NDEOHFAL_02604.
- adenosine 5'-monophosphate(2-) + ATP(4-) <=> 2 ADP(3-) in the cytosol. adenylate kinase (EC 2.7.4.3), encoded by NDEOHFAL_00503.
- ATP(4-) + UDP(3-) <=> ADP(3-) + UTP(4-) in the cytosol. nucleoside-diphosphate kinase (ATP:UDP) (EC 2.7.4.6), encoded by NDEOHFAL_00503 or NDEOHFAL_02604.
- ATP(4-) + CDP(3-) <=> ADP(3-) + CTP(4-) in the cytosol. nucleoside-diphosphate kinase (ATP:CDP) (EC 2.7.4.6), encoded by NDEOHFAL_02604 or NDEOHFAL_00503.
- ATP(4-) + dTDP(3-) <=> ADP(3-) + dTTP(4-) in the cytosol. nucleoside-diphosphate kinase (ATP:dTDP) (EC 2.7.4.6), encoded by NDEOHFAL_00503 or NDEOHFAL_02604.
- ATP(4-) + 2'-deoxyguanosine 5'-monophosphate(2-) <=> ADP(3-) + dGDP(3-) in the cytosol. deoxyguanylate kinase (dGMP:ATP) (EC 2.7.4.12, 2.7.4.13, 2.7.4.8), encoded by NDEOHFAL_03768.
- ATP(4-) + dTMP(2-) <=> ADP(3-) + dTDP(3-) in the cytosol. dTMP kinase (EC 2.7.4.12, 2.7.4.13, 2.7.4.9), encoded by NDEOHFAL_01116.
- ATP(4-) + GDP(3-) <=> ADP(3-) + GTP(4-) in the cytosol. nucleoside-diphosphate kinase (ATP:GDP) (EC 2.7.4.6), encoded by NDEOHFAL_00503 or NDEOHFAL_02604.
- adenosine 5'-monophosphate(2-) + GTP(4-) <=> ADP(3-) + GDP(3-) in the cytosol. adentylate kinase (GTP) (EC 2.7.4.10, 2.7.4.4), encoded by NDEOHFAL_00503.
- ATP(4-) + cytidine 5'-monophosphate(2-) <=> ADP(3-) + CDP(3-) in the cytosol. cytidylate kinase (CMP) (EC 2.7.4.14, 2.7.4.25), encoded by NDEOHFAL_00930.
- ATP(4-) + 2'-deoxycytosine 5'-monophosphate(2-) <=> ADP(3-) + dCDP(3-) in the cytosol. cytidylate kinase (dCMP) (EC 2.7.4.13, 2.7.4.14, 2.7.4.25), encoded by NDEOHFAL_00930.
- ATP(4-) + guanosine 5'-monophosphate(2-) <=> ADP(3-) + GDP(3-) in the cytosol. guanylate kinase (GMP:ATP) (EC 2.7.4.8), encoded by NDEOHFAL_03768.
- ATP(4-) + 2'-deoxyadenosine 5'-monophosphate(2-) <=> ADP(3-) + dADP(3-) in the cytosol. deoxyadenylate kinase (EC 2.7.4.11, 2.7.4.13, 2.7.4.3), encoded by NDEOHFAL_00503.
- GDP(3-) + H2O => guanosine 5'-monophosphate(2-) + hydron + phosphate in the cytosol. nucleoside-diphosphatase (GDP) (EC 3.6.1.42, 3.6.1.5, 3.6.1.6), encoded by NDEOHFAL_01208 or NDEOHFAL_03731.
- guanosine 5'-monophosphate(2-) + H2O => guanosine + phosphate in the cytosol. 5'-nucleotidase (GMP) (EC 3.1.3.5), encoded by NDEOHFAL_02847 or NDEOHFAL_03509 or NDEOHFAL_00689.
- guanosine + phosphate <=> guanine + alpha-D-ribose 1-phosphate(2-) in the cytosol. purine-nucleoside phosphorylase (Guanosine) (EC 2.4.2.1, 2.4.2.15), encoded by NDEOHFAL_02495 or NDEOHFAL_04529.
- guanine + 5-O-phosphonato-alpha-D-ribofuranosyl diphosphate(5-) => guanosine 5'-monophosphate(2-) + diphosphate(3-) in the cytosol. guanine phosphoribosyltransferase (EC 2.4.2.22, 2.4.2.7, 2.4.2.8), encoded by NDEOHFAL_00122 or NDEOHFAL_00259.
- ATP(4-) + hydron + nicotinate D-ribonucleotide(2-) <=> deamido-NAD(2-) + diphosphate(3-) in the cytosol. nicotinate-nucleotide adenylyltransferase (EC 2.7.7.1, 2.7.7.18), encoded by NDEOHFAL_00658.
- 2'-deoxyguanosine + phosphate <=> 2-deoxy-alpha-D-ribose 1-phosphate(2-) + guanine in the cytosol. purine-nucleoside phosphorylase (Deoxyguanosine) (EC 2.4.2.1, 2.4.2.4), encoded by NDEOHFAL_02495 or NDEOHFAL_04529.
- phosphate + thymidine <=> 2-deoxy-alpha-D-ribose 1-phosphate(2-) + thymine in the cytosol. thymidine phosphorylase (EC 2.4.2.2, 2.4.2.4), encoded by NDEOHFAL_04527.
- 2'-deoxyinosine + phosphate <=> 2-deoxy-alpha-D-ribose 1-phosphate(2-) + hypoxanthine in the cytosol. purine-nucleoside phosphorylase (Deoxyinosine) (EC 2.4.2.1, 2.4.2.4), encoded by NDEOHFAL_04529 or NDEOHFAL_02495.
- hypoxanthine + 5-O-phosphonato-alpha-D-ribofuranosyl diphosphate(5-) => IMP(2-) + diphosphate(3-) in the cytosol. hypoxanthine phosphoribosyltransferase (Hypoxanthine) (EC 2.4.2.8), encoded by NDEOHFAL_00259 or NDEOHFAL_00122.
- H2O + IMP(2-) => inosine + phosphate in the cytosol. 5'-nucleotidase (IMP) (EC 3.1.3.5, 3.1.3.99), encoded by NDEOHFAL_02847 or NDEOHFAL_03509.
- inosine + phosphate <=> hypoxanthine + alpha-D-ribose 1-phosphate(2-) in the cytosol. purine-nucleoside phosphorylase (Inosine) (EC 2.4.2.1, 2.4.2.15), encoded by NDEOHFAL_02495 or NDEOHFAL_04529.
- H2O + hypoxanthine + NAD(1-) => hydron + NADH(2-) + 7H-xanthine in the cytosol. hypoxanthine dehydrogenase (EC 1.17.1.4), encoded by NDEOHFAL_03004 and NDEOHFAL_03005 and NDEOHFAL_03006.
- adenosine + H2O + hydron => inosine + ammonium in the cytosol. Adenosine deaminase (EC 3.5.4.4), encoded by NDEOHFAL_01678.
- ATP(4-) + inosine => ADP(3-) + hydron + IMP(2-) in the cytosol. insosine kinase (EC 2.7.1.73), encoded by NDEOHFAL_00506.
- 2'-deoxyadenosine + H2O + hydron => 2'-deoxyinosine + ammonium in the cytosol. Deoxyadenosine deaminase (EC 3.5.4.4), encoded by NDEOHFAL_01678.
- adenine + H2O + hydron => hypoxanthine + ammonium in the cytosol. adenine deaminase (EC 3.5.4.2), encoded by NDEOHFAL_03798.
- cytidine + H2O + hydron => ammonium + uridine in the cytosol. cytidine deaminase (EC 3.5.4.5), encoded by NDEOHFAL_02231.
- phosphate + uridine <=> alpha-D-ribose 1-phosphate(2-) + uracil in the cytosol. pyrimidine-nucleoside phosphorylase (uracil) (EC 2.4.2.2, 2.4.2.3), encoded by NDEOHFAL_03965.
- adenosine + phosphate <=> adenine + alpha-D-ribose 1-phosphate(2-) in the cytosol. purine-nucleoside phosphorylase (Adenosine) (EC 2.4.2.1), encoded by NDEOHFAL_04529.
- adenine + 5-O-phosphonato-alpha-D-ribofuranosyl diphosphate(5-) => adenosine 5'-monophosphate(2-) + diphosphate(3-) in the cytosol. adenine phosphoribosyltransferase (EC 2.4.2.7, 2.4.2.8), encoded by NDEOHFAL_00498.
- adenosine 5'-monophosphate(2-) + H2O => adenosine + phosphate in the cytosol. 5'-nucleotidase (AMP) (EC 3.1.3.5), encoded by NDEOHFAL_02847 or NDEOHFAL_03509 or NDEOHFAL_00689.
- adenosine + ATP(4-) => ADP(3-) + adenosine 5'-monophosphate(2-) + hydron in the cytosol. adenosine kinase (EC 2.7.1.20, 2.7.1.74), encoded by NDEOHFAL_00503.
- adenosine 5'-monophosphate(2-) + H2O => adenine + D-ribofuranose 5-phosphate(2-) in the cytosol. AMP nucleosidase (EC 3.2.2.4), encoded by NDEOHFAL_02065.
- 2'-deoxycytidine + H2O + hydron => 2'-deoxyuridine + ammonium in the cytosol. deoxycytidine deaminase (EC 3.5.4.5), encoded by NDEOHFAL_02231.
- ATP(4-) + 2'-deoxyuridine => ADP(3-) + dUMP(2-) + hydron in the cytosol. deoxyuridine kinase (ATP:Deoxyuridine) (EC 2.7.1.145, 2.7.1.21), encoded by NDEOHFAL_01344.
- dUMP(2-) + (6R)-5,10-methylenetetrahydrofolate(2-) => dihydrofolate(2-) + dTMP(2-) in the cytosol. thymidylate synthase (EC 2.1.1.45), encoded by NDEOHFAL_02948.
- dTMP(2-) + H2O => phosphate + thymidine in the cytosol. 5'-nucleotidase (dTMP) (EC 3.1.3.35, 3.1.3.5, 3.1.3.89), encoded by NDEOHFAL_02847 or NDEOHFAL_04518 or NDEOHFAL_02380.
- ATP(4-) + thymidine => ADP(3-) + dTMP(2-) + hydron in the cytosol. thymidine kinase (ATP:thymidine) (EC 2.7.1.145, 2.7.1.21), encoded by NDEOHFAL_01344.
- dCTP(4-) + H2O + hydron => dUTP(4-) + ammonium in the cytosol. dCTP deaminase (EC 3.5.4.13), encoded by NDEOHFAL_02159.
- dUTP(4-) + H2O => dUMP(2-) + hydron + diphosphate(3-) in the cytosol. dUTP diphosphatase (EC 3.6.1.-, 3.6.1.23, 3.6.1.9), encoded by NDEOHFAL_03756 or NDEOHFAL_02341.
- dUMP(2-) + H2O => 2'-deoxyuridine + phosphate in the cytosol. 5'-nucleotidase (dUMP) (EC 3.1.3.5, 3.1.3.89), encoded by NDEOHFAL_02847 or NDEOHFAL_04518 or NDEOHFAL_02380.
- cytosine + H2O + hydron => ammonium + uracil in the cytosol. Cytosine deaminase (EC 3.5.4.1), encoded by NDEOHFAL_00371.
- 5-O-phosphonato-alpha-D-ribofuranosyl diphosphate(5-) + uracil => diphosphate(3-) + uridine 5'-monophosphate(2-) in the cytosol. uracil phosphoribosyltransferase (EC 2.4.2.9), encoded by NDEOHFAL_02580.
- H2O + uridine 5'-monophosphate(2-) => phosphate + uridine in the cytosol. 5'-nucleotidase (UMP) (EC 3.1.3.5), encoded by NDEOHFAL_02847 or NDEOHFAL_04518 or NDEOHFAL_00689.
- GTP(4-) + uridine => GDP(3-) + hydron + uridine 5'-monophosphate(2-) in the cytosol. uridine kinase (GTP:Uridine) (EC 2.7.1.48), encoded by NDEOHFAL_02160.
- GDP(3-) + hydron + phosphonatoenolpyruvate => GTP(4-) + pyruvate in the cytosol. Pyruvate Kinase (Anaerobic, GTP forming) (EC 2.7.1.40), encoded by NDEOHFAL_01917.
- GTP(4-) + H2O => guanosine + triphosphate(4-) in the cytosol. Nucleoside triphosphate tripolyhydrolase, encoded by NDEOHFAL_00157.
- ATP(4-) + guanosine => ADP(3-) + guanosine 5'-monophosphate(2-) + hydron in the cytosol. guanosine kinase (EC 2.7.1.73), encoded by NDEOHFAL_00506.
- 5,6-dihydrouracil + NAD(1-) <=> hydron + NADH(2-) + uracil in the cytosol. dihydrouracil dehydrogenase (NAD) (EC 1.3.1.1), encoded by NDEOHFAL_02235 and NDEOHFAL_02234.
- (Z)-3-aminoacrylate + H2O + hydron => 3-oxopropanoate + ammonium in the cytosol. 3-aminoacrylate hydrolase (EC 3.5.1.-), encoded by NDEOHFAL_01029.
- hydron + 3-oxopropanoate + NADPH(4-) => 3-hydroxypropionate + NADP(3-) in the cytosol. malonic semialdehyde reductase (EC 1.1.1.-, 1.1.1.298), encoded by NDEOHFAL_01028 or NDEOHFAL_01629.
- CDP(3-) + hydron + phosphonatoenolpyruvate => CTP(4-) + pyruvate in the cytosol. Pyruvate Kinase (Anaerobic, CTP forming) (EC 2.7.1.40), encoded by NDEOHFAL_01917.
- CTP(4-) + H2O => cytidine 5'-monophosphate(2-) + hydron + diphosphate(3-) in the cytosol. Nucleoside triphosphate pyrophosphorylase (ctp) (EC 3.6.1.65, 3.6.1.8, 3.6.1.9), encoded by NDEOHFAL_01820 or NDEOHFAL_02889.
- cytidine 5'-monophosphate(2-) + H2O => cytidine + phosphate in the cytosol. 5'-nucleotidase (CMP) (EC 3.1.3.5, 3.1.3.91), encoded by NDEOHFAL_02847 or NDEOHFAL_00689.
- ATP(4-) + cytidine => ADP(3-) + cytidine 5'-monophosphate(2-) + hydron in the cytosol. cytidine kinase (ATP) (EC 2.7.1.213, 2.7.1.48), encoded by NDEOHFAL_02160.
- cytidine 5'-monophosphate(2-) + H2O => cytosine + D-ribofuranose 5-phosphate(2-) in the cytosol. CMP nucleosidase (EC 3.2.2.10), no gene assigned.
- 2 ATP(4-) + hydron => P(1),P(4)-bis(5'-adenosyl) tetraphosphate(4-) + diphosphate(3-) in the cytosol. Ap4A synthetase (EC 2.7.7), encoded by NDEOHFAL_04274.
- P(1),P(4)-bis(5'-adenosyl) tetraphosphate(4-) + H2O => 2 ADP(3-) + 2 hydron in the cytosol. Ap4A hydrolase (EC 3.6.1.41), encoded by NDEOHFAL_00050.
- hydron + phosphonatoenolpyruvate + UDP(3-) => pyruvate + UTP(4-) in the cytosol. Pyruvate Kinase (Anaerobic, UTP forming) (EC 2.7.1.40), encoded by NDEOHFAL_01917.
- H2O + UTP(4-) => hydron + diphosphate(3-) + uridine 5'-monophosphate(2-) in the cytosol. Nucleoside triphosphate pyrophosphorylase (utp) (EC 3.6.1.8, 3.6.1.9), encoded by NDEOHFAL_02889 or NDEOHFAL_03356.
- dTDP(3-) + hydron + phosphonatoenolpyruvate => dTTP(4-) + pyruvate in the cytosol. Pyruvate Kinase (Anaerobic, dTTP forming), encoded by NDEOHFAL_01917.
- dTTP(4-) + H2O => dTMP(2-) + hydron + diphosphate(3-) in the cytosol. Nucleoside triphosphate pyrophosphorylase (dttp) (EC 3.6.1.19, 3.6.1.9), encoded by NDEOHFAL_02889 or NDEOHFAL_02341 or NDEOHFAL_03356.
- hydron + NADH(2-) + dioxygen + uracil => NAD(1-) + ureidoperacrylic acid in the cytosol. pyrimidine oxygenase, encoded by NDEOHFAL_01027 and NDEOHFAL_01032.
- H2O + NAD(1-) + 7H-xanthine => hydron + NADH(2-) + 7H-purine-2,6,8-triol in the cytosol. xanthine dehydrogenase (EC 1.17.1.4), encoded by NDEOHFAL_03004 and NDEOHFAL_03005 and NDEOHFAL_03006.
- dATP(4-) + H2O + hydron => dITP(4-) + ammonium in the cytosol. dATP amine hydrolysis (spontaneous), spontaneous (no gene).
- dITP(4-) + H2O => 2'-deoxyinosine 5'-phosphate(2-) + hydron + diphosphate(3-) in the cytosol. Nucleoside triphosphate pyrophosphorylase (ditp) (EC 3.6.1.-, 3.6.1.66), encoded by NDEOHFAL_03087.
- 2'-deoxyinosine 5'-phosphate(2-) + H2O => 2'-deoxyinosine + phosphate in the cytosol. 5'-nucleotidase (dIMP), encoded by NDEOHFAL_02847 or NDEOHFAL_02380 or NDEOHFAL_03509.
- ATP(4-) + H2O + hydron => ITP(4-) + ammonium in the cytosol. ATP amine hydrolysis (spontaneous) (EC 3.5.4.17, 3.5.4.18), spontaneous (no gene).
- H2O + ITP(4-) => hydron + IDP(3-) + phosphate in the cytosol. nucleoside-triphosphatase (ITP) (EC 3.6.1, 3.6.1.5), encoded by NDEOHFAL_04308 or NDEOHFAL_04540.
- GTP(4-) + H2O + hydron => ammonium + XTP(4-) in the cytosol. GTP amine hydrolysis (spontaneous), spontaneous (no gene).
- H2O + XTP(4-) => hydron + phosphate + XDP(3-) in the cytosol. nucleoside-triphosphatase (XTP) (EC 3.6.1), encoded by NDEOHFAL_04540.
- carbamate + 2 hydron => CO2 + ammonium in the cytosol. carbamate deaminase (EC 3.5.1.110, 4.2.1.104), spontaneous (no gene).
- dITP(4-) + H2O => 2'-deoxyinosine 5'-diphosphate(3-) + hydron + phosphate in the cytosol. nucleoside-triphosphatase (dITP), encoded by NDEOHFAL_04540.
- NADH(2-) + (Z)-3-aminoperacrylic acid => (Z)-3-aminoacrylate + H2O + NAD(1-) in the cytosol. peroxyaminoacrylate reductase, encoded by NDEOHFAL_01030.
- H2O + ureidoperacrylic acid => carbamate + hydron + (Z)-3-aminoperacrylic acid in the cytosol. peroxyureidoacrylate hydrolase (EC 3.5.1.110), encoded by NDEOHFAL_01031.
- CTP(4-) + H2O => CDP(3-) + hydron + phosphate in the cytosol. nucleoside-triphosphatase (CTP) (EC 3.6.1.15, 3.6.1.5), encoded by NDEOHFAL_04308.
- CDP(3-) + H2O => cytidine 5'-monophosphate(2-) + hydron + phosphate in the cytosol. nucleoside-diphosphatase (CDP) (EC 3.6.1.5, 3.6.1.6), encoded by NDEOHFAL_03731.
- GTP(4-) + H2O => GDP(3-) + hydron + phosphate in the cytosol. nucleoside-triphosphatase (GTP) (EC 3.6.1.15, 3.6.1.5, 3.6.5.1), encoded by NDEOHFAL_04308 or NDEOHFAL_04494 or NDEOHFAL_02824 or NDEOHFAL_03054 or NDEOHFAL_02262 or NDEOHFAL_03706 or NDEOHFAL_04320.
- 2 GTP(4-) => c-di-GMP(2-) + 2 diphosphate(3-) in the cytosol. diguanylate cyclase, encoded by NDEOHFAL_01456 or NDEOHFAL_01855 or NDEOHFAL_01625 or NDEOHFAL_01045 or NDEOHFAL_01580 or (NDEOHFAL_02162 and NDEOHFAL_02163 and NDEOHFAL_00416 and NDEOHFAL_02029).
- phosphate + xanthosine <=> alpha-D-ribose 1-phosphate(2-) + 7H-xanthine in the cytosol. purine-nucleoside phosphorylase (Xanthosine) (EC 2.4.2.-, 2.4.2.1), encoded by NDEOHFAL_02495.
- 5-O-phosphonato-alpha-D-ribofuranosyl diphosphate(5-) + 7H-xanthine => diphosphate(3-) + 5'-xanthylate(2-) in the cytosol. xanthine phosphoribosyltransferase (EC 2.4.2.22, 2.4.2.8), encoded by NDEOHFAL_00259.
- H2O + 5'-xanthylate(2-) => phosphate + xanthosine in the cytosol. 5'-nucleotidase (XMP) (EC 3.1.3.5), encoded by NDEOHFAL_02847.
- H2O + xanthosine => D-ribofuranose + 7H-xanthine in the cytosol. Xanthosine hydrolase (EC 3.2.2.1), encoded by NDEOHFAL_00030.
- H2O + inosine => hypoxanthine + D-ribofuranose in the cytosol. Inosine hydrolase (EC 3.2.2.1, 3.2.2.2, 3.2.2.8), encoded by NDEOHFAL_00030.
- dCTP(4-) + H2O => 2'-deoxycytosine 5'-monophosphate(2-) + hydron + diphosphate(3-) in the cytosol. Nucleoside triphosphate pyrophosphorylase (dctp) (EC 3.6.1.12, 3.6.1.65, 3.6.1.9), encoded by NDEOHFAL_02341 or NDEOHFAL_02889 or NDEOHFAL_01820.
- 2'-deoxycytosine 5'-monophosphate(2-) + H2O => 2'-deoxycytidine + phosphate in the cytosol. 5'-nucleotidase (dCMP) (EC 3.1.3.5, 3.1.3.89), encoded by NDEOHFAL_02847 or NDEOHFAL_02380.
- H2O + UDP(3-) => hydron + phosphate + uridine 5'-monophosphate(2-) in the cytosol. nucleoside-diphosphatase (UDP) (EC 3.1.3.2, 3.6.1.5, 3.6.1.6), encoded by NDEOHFAL_03731.
- dATP(4-) + H2O => 2'-deoxyadenosine 5'-monophosphate(2-) + hydron + diphosphate(3-) in the cytosol. Nucleoside triphosphate pyrophosphorylase (datp) (EC 3.6.1.19, 3.6.1.9), encoded by NDEOHFAL_01928 or NDEOHFAL_02889.
- 2'-deoxyadenosine 5'-monophosphate(2-) + H2O => 2'-deoxyadenosine + phosphate in the cytosol. 5'-nucleotidase (dAMP) (EC 3.1.3.5, 3.1.3.89), encoded by NDEOHFAL_02847 or NDEOHFAL_02380.
- dGTP(4-) + H2O => 2'-deoxyguanosine 5'-monophosphate(2-) + hydron + diphosphate(3-) in the cytosol. Nucleoside triphosphate pyrophosphorylase (dgtp) (EC 3.6.1.-, 3.6.1.19, 3.6.1.9), encoded by NDEOHFAL_00098 or NDEOHFAL_02889.
- 2'-deoxyguanosine 5'-monophosphate(2-) + H2O => 2'-deoxyguanosine + phosphate in the cytosol. 5'-nucleotidase (dGMP) (EC 3.1.3.5, 3.1.3.89), encoded by NDEOHFAL_02847 or NDEOHFAL_02380 or NDEOHFAL_03509.
- dGTP(4-) + H2O => 2'-deoxyguanosine + triphosphate(4-) in the cytosol. Nucleoside triphosphate tripolyhydrolase (EC 3.1.5.1), encoded by NDEOHFAL_00157.
- ATP(4-) + H2O => adenosine 5'-monophosphate(2-) + hydron + diphosphate(3-) in the cytosol. Nucleoside triphosphate pyrophosphorylase (atp) (EC 3.6.1.8, 3.6.1.9), encoded by NDEOHFAL_02889 or NDEOHFAL_00925.
- ATP(4-) => 3',5'-cyclic AMP(1-) + diphosphate(3-) in the cytosol. adenylate cyclase (EC 4.6.1.1), encoded by NDEOHFAL_03941.
- 3',5'-cyclic AMP(1-) + H2O => adenosine 5'-monophosphate(2-) + hydron in the cytosol. 3',5'-cyclic-nucleotide phosphodiesterase (EC 3.1.4.17, 3.1.4.53), encoded by NDEOHFAL_01579 or NDEOHFAL_03150.
- P(1),P(4)-bis(5'-guanosyl) tetraphosphate(4-) + H2O => 2 GDP(3-) + 2 hydron in the cytosol. Gp4G hydrolase, encoded by NDEOHFAL_00050.
- GTP(4-) + H2O => GDP(3-) + hydron + phosphate in the periplasm. nucleoside-triphosphatase (GTP) (periplasm) (EC 3.6.1.15, 3.6.1.5, 3.6.5.1), encoded by NDEOHFAL_01002.
- 2'-deoxyguanosine 5'-monophosphate(2-) + H2O => 2'-deoxyguanosine + phosphate in the periplasm. 5'-nucleotidase (dGMP) (EC 3.1.3.5, 3.1.3.89), encoded by NDEOHFAL_04196 or NDEOHFAL_00509.
- 2',3'-cyclic UMP(1-) + H2O => 3'-UMP(2-) + hydron in the periplasm. 2',3'-cyclic-nucleotide phosphodiesterase (UMP) (periplasm) (EC 3.1.4.16), encoded by NDEOHFAL_04370.
- 3'-UMP(2-) + H2O => phosphate + uridine in the periplasm. 3'-nucleotidase (UMP) (periplasm) (EC 3.1.3.6), encoded by NDEOHFAL_04370 or NDEOHFAL_00414.
- 2',3'-cyclic CMP(1-) + H2O => 3'-CMP(2-) + hydron in the periplasm. 2',3'-cyclic-nucleotide phosphodiesterase (CMP) (periplasm) (EC 3.1.4.16), encoded by NDEOHFAL_04370.
- 3'-CMP(2-) + H2O => cytidine + phosphate in the periplasm. 3'-nucleotidase (CMP) (periplasm) (EC 3.1.3.6), encoded by NDEOHFAL_04370 or NDEOHFAL_00414 or NDEOHFAL_00414.
- 2',3'-cyclic GMP(1-) + H2O => guanosine 3'-monophosphate(2-) + hydron in the periplasm. 2',3'-cyclic-nucleotide phosphodiesterase (GMP) (periplasm) (EC 3.1.4.16), encoded by NDEOHFAL_04370.
- guanosine 3'-monophosphate(2-) + H2O => guanosine + phosphate in the periplasm. 3'-nucleotidase (GMP) (periplasm) (EC 3.1.3.6), encoded by NDEOHFAL_04370 or NDEOHFAL_00414.
- H2O + 5'-xanthylate(2-) => phosphate + xanthosine in the periplasm. 5'-nucleotidase (XMP) (EC 3.1.3.5), encoded by NDEOHFAL_04196 or NDEOHFAL_00509.
- dUMP(2-) + H2O => 2'-deoxyuridine + phosphate in the periplasm. 5'-nucleotidase (dUMP) (EC 3.1.3.5, 3.1.3.89), encoded by NDEOHFAL_00509 or NDEOHFAL_04196.
- H2O + uridine 5'-monophosphate(2-) => phosphate + uridine in the periplasm. 5'-nucleotidase (UMP) (EC 3.1.3.5), encoded by NDEOHFAL_04196 or NDEOHFAL_00509 or NDEOHFAL_00414.
- 2'-deoxycytosine 5'-monophosphate(2-) + H2O => 2'-deoxycytidine + phosphate in the periplasm. 5'-nucleotidase (dCMP) (EC 3.1.3.5, 3.1.3.89), encoded by NDEOHFAL_00509 or NDEOHFAL_04196.
- cytidine 5'-monophosphate(2-) + H2O => cytidine + phosphate in the periplasm. 5'-nucleotidase (CMP) (EC 3.1.3.5, 3.1.3.91), encoded by NDEOHFAL_00509 or NDEOHFAL_04196 or NDEOHFAL_00414.
- dTMP(2-) + H2O => phosphate + thymidine in the periplasm. 5'-nucleotidase (dTMP) (EC 3.1.3.35, 3.1.3.5, 3.1.3.89), encoded by NDEOHFAL_04196 or NDEOHFAL_00509.
- 2'-deoxyadenosine 5'-monophosphate(2-) + H2O => 2'-deoxyadenosine + phosphate in the periplasm. 5'-nucleotidase (dAMP) (EC 3.1.3.5, 3.1.3.89), encoded by NDEOHFAL_00509 or NDEOHFAL_04196.
- adenosine 5'-monophosphate(2-) + H2O => adenosine + phosphate in the periplasm. 5'-nucleotidase (AMP) (EC 3.1.3.5), encoded by NDEOHFAL_00509 or NDEOHFAL_04196 or NDEOHFAL_00414.
- guanosine 5'-monophosphate(2-) + H2O => guanosine + phosphate in the periplasm. 5'-nucleotidase (GMP) (EC 3.1.3.5), encoded by NDEOHFAL_00509 or NDEOHFAL_04196 or NDEOHFAL_00414.
- 2'-deoxyinosine 5'-phosphate(2-) + H2O => 2'-deoxyinosine + phosphate in the periplasm. 5'-nucleotidase (dIMP) (periplasm), encoded by NDEOHFAL_00509 or NDEOHFAL_04196.
- 2',3'-cyclic AMP(1-) + H2O => 3'-AMP(2-) + hydron in the periplasm. 2',3'-cyclic-nucleotide phosphodiesterase (AMP) (periplasm) (EC 3.1.4.16), encoded by NDEOHFAL_04370.
- 3'-AMP(2-) + H2O => adenosine + phosphate in the periplasm. 3'-nucleotidase (AMP) (periplasm) (EC 3.1.3.6), encoded by NDEOHFAL_04370 or NDEOHFAL_00414.
- H2O + IMP(2-) => inosine + phosphate in the periplasm. 5'-nucleotidase (IMP) (EC 3.1.3.5, 3.1.3.99), encoded by NDEOHFAL_00509 or NDEOHFAL_04196.
- 3',5'-cyclic GMP(1-) + H2O => guanosine 5'-monophosphate(2-) + hydron in the cytosol. 3',5'-cyclic-nucleotide phosphodiesterase (EC 3.1.4.17, 3.1.4.35), encoded by NDEOHFAL_01579.
- pGpG(3-) + H2O => 2 guanosine 5'-monophosphate(2-) + hydron in the cytosol. linear diguanylate phosphodiesterase, encoded by NDEOHFAL_01399.

Genes: NDEOHFAL_00259, NDEOHFAL_00122, NDEOHFAL_00503, NDEOHFAL_02604, NDEOHFAL_03965, NDEOHFAL_01208, NDEOHFAL_03731, NDEOHFAL_04527, NDEOHFAL_00098, NDEOHFAL_02889, NDEOHFAL_02160, NDEOHFAL_00157, NDEOHFAL_04529, NDEOHFAL_02495, NDEOHFAL_02948, NDEOHFAL_01344, NDEOHFAL_00506, NDEOHFAL_02847, NDEOHFAL_04518, NDEOHFAL_00689, NDEOHFAL_02380, NDEOHFAL_00930, NDEOHFAL_00167, NDEOHFAL_02580, NDEOHFAL_03509, NDEOHFAL_00498, NDEOHFAL_01678, NDEOHFAL_03798, NDEOHFAL_03768, NDEOHFAL_01116, NDEOHFAL_02065, NDEOHFAL_02341, NDEOHFAL_01820, NDEOHFAL_00925, NDEOHFAL_03356, NDEOHFAL_02231, NDEOHFAL_02159, NDEOHFAL_00371, NDEOHFAL_00658, NDEOHFAL_00050, NDEOHFAL_03941, NDEOHFAL_04308, NDEOHFAL_04494, NDEOHFAL_02824, NDEOHFAL_03054, NDEOHFAL_02262, NDEOHFAL_03706, NDEOHFAL_04320, NDEOHFAL_01002, NDEOHFAL_04196, NDEOHFAL_00509, NDEOHFAL_04370, NDEOHFAL_00414, NDEOHFAL_03087, NDEOHFAL_00030, NDEOHFAL_01928, NDEOHFAL_03004, NDEOHFAL_03005, NDEOHFAL_03006, NDEOHFAL_03756, NDEOHFAL_01579, NDEOHFAL_03150, NDEOHFAL_04540, NDEOHFAL_02235, NDEOHFAL_02234, NDEOHFAL_01456, NDEOHFAL_01855, NDEOHFAL_01625, NDEOHFAL_01045, NDEOHFAL_01580, NDEOHFAL_02162, NDEOHFAL_02163, NDEOHFAL_00416, NDEOHFAL_02029, NDEOHFAL_01029, NDEOHFAL_01399, NDEOHFAL_01028, NDEOHFAL_01629, NDEOHFAL_01917, NDEOHFAL_01031, NDEOHFAL_04274, NDEOHFAL_01030, NDEOHFAL_01027, NDEOHFAL_01032